One subsystem of Lactobacillus rhamnosus strain 313 (Tjmoutinho/Lactobacillus), a genome-scale metabolic model of Lacticaseibacillus rhamnosus: 15 reactions and 18 genes.
The model file names no subsystems; reactions are grouped by the subsystem or pathway that their identifiers have in BiGG, VMH, KEGG or MetaCyc, so a group may be only a fragment of its pathway.

- ATP + L-Arabinose <=> ADP + H+ + beta-L-Arabinose 1-phosphate in the cytosol. ATP:L-arabinose 1-phosphotransferase (EC 2.7.1.46), encoded by 47715__SBML_DOTdSBML_DOT__peg_._2721 or 47715__SBML_DOTdSBML_DOT__peg_._2726.
- CDPparatose <=> CDPtyvelose in the cytosol. CDP-3,6-dideoxy-D-glucose 2-epimerase (EC 5.1.3.10), encoded by 47715__SBML_DOTdSBML_DOT__peg_._2386 or 47715__SBML_DOTdSBML_DOT__peg_._2387.
- N-Acetyl-D-glucosamine 6-phosphate <=> N-Acetyl-D-glucosamine1-phosphate in the cytosol. N-Acetyl-D-glucosamine 1-phosphate 1,6-phosphomutase (EC 5.4.2.3), encoded by 47715__SBML_DOTdSBML_DOT__peg_._2518.
- UTP + N-Acetyl-D-glucosamine1-phosphate <=> PPi + UDP-N-acetylglucosamine in the cytosol. UTP:N-acetyl-alpha-D-glucosamine-1-phosphate uridylyltransferase (EC 2.7.7.23), encoded by (47715__SBML_DOTdSBML_DOT__peg_._818 and 47715__SBML_DOTdSBML_DOT__peg_._818) or 47715__SBML_DOTdSBML_DOT__peg_._2600.
- H2O + UDP-N-acetylglucosamine => UDP + N-Acetyl-D-mannosamine in the cytosol. UDP-N-acetyl-D-glucosamine 2-epimerase (EC 3.2.1.183, 5.1.3.14), encoded by 47715__SBML_DOTdSBML_DOT__peg_._2386 or 47715__SBML_DOTdSBML_DOT__peg_._2387.
- UDP-N-acetylglucosamine <=> UDP-N-acetyl-D-galactosamine in the cytosol. UDP-N-acetyl-D-glucosamine 4-epimerase (EC 5.1.3.2, 5.1.3.7), encoded by 47715__SBML_DOTdSBML_DOT__peg_._2579 or 47715__SBML_DOTdSBML_DOT__peg_._601.
- UDP-N-acetylglucosamine <=> UDP-N-acetyl-D-mannosamine in the cytosol. UDP-N-acetyl-D-glucosamine 2-epimerase (EC 5.1.3.14), encoded by 47715__SBML_DOTdSBML_DOT__peg_._2386 or 47715__SBML_DOTdSBML_DOT__peg_._2387.
- UDP-N-acetylglucosamine + Phosphoenolpyruvate <=> Phosphate + UDP-N-acetylglucosamine enolpyruvate in the cytosol. Phosphoenolpyruvate:UDP-N-acetyl-D-glucosamine 1-carboxyvinyl-transferase (EC 2.5.1.7), encoded by 47715__SBML_DOTdSBML_DOT__peg_._799.
- NADP + UDP-MurNAc <=> NADPH + H+ + UDP-N-acetylglucosamine enolpyruvate in the cytosol. UDP-N-acetylmuramate:NADP+ oxidoreductase (EC 1.1.1.158, 1.3.1.98), encoded by 47715__SBML_DOTdSBML_DOT__peg_._1843.
- H2O + N-Acetyl-D-glucosamine 6-phosphate <=> Acetate + D-Glucosamine phosphate in the cytosol. N-Acetyl-D-glucosamine-6-phosphate amidohydrolase (EC 3.5.1.25), encoded by 47715__SBML_DOTdSBML_DOT__peg_._2239 or 47715__SBML_DOTdSBML_DOT__peg_._2530.
- H2O + D-Glucosamine phosphate => NH3 + D-fructose-6-phosphate in the cytosol. D-glucosamine-6-phosphate aminohydrolase (ketol isomerizing) (EC 3.5.99.6), encoded by 47715__SBML_DOTdSBML_DOT__peg_._2185.
- D-Glucosamine1-phosphate <=> D-Glucosamine phosphate in the cytosol. D-Glucosamine 1-phosphate 1,6-phosphomutase (EC 5.4.2.10), encoded by 47715__SBML_DOTdSBML_DOT__peg_._1410 or 47715__SBML_DOTdSBML_DOT__peg_._1859.
- UDP-glucose <=> H2O + UDP-4-oxo-6-deoxy-D-glucose in the cytosol. UDP-glucose 4,6-hydro-lyase (UDP-4-dehydro-6-deoxy-D-glucose-forming) (EC 4.2.1.76), encoded by 47715__SBML_DOTdSBML_DOT__peg_._1347.
- Acetyl-CoA + D-Glucosamine1-phosphate => CoA + H+ + N-Acetyl-D-glucosamine1-phosphate in the cytosol. Acetyl-CoA:D-glucosamine-1-phosphate N-acetyltransferase (EC 2.3.1.157), encoded by 47715__SBML_DOTdSBML_DOT__peg_._818 and 47715__SBML_DOTdSBML_DOT__peg_._818.
- ATP + D-Galacturonate <=> ADP + H+ + D-Galacturonate 1-phosphate in the cytosol. ATP:D-galacturonate 1-phosphotransferase (EC 2.7.1.44), encoded by 47715__SBML_DOTdSBML_DOT__peg_._2498.

Subsystem: Amino sugar and nucleotide sugar metabolism